Cardiolipin Biosynthesis CL(16:0/21:0/21:0/25:0) (SMP0282080)

Organism: Mus musculus
Category: Metabolite Pathway / Metabolic

Summary:
Cardiolipin (CL) is an important component of the inner mitochondrial membrane where it constitutes about 20% of the total lipid composition. It is essential for the optimal function of numerous enzymes that are involved in mitochondrial energy metabolism (Wikipedia). Cardiolipin biosynthesis occurs mainly in the mitochondria, but there also exists an alternative synthesis route for CDP-diacylglycerol that takes place in the endoplasmic reticulum. This second route may supplement this pathway. All membrane-localized enzymes are coloured dark green in the image. First, dihydroxyacetone phosphate (or glycerone phosphate) from glycolysis is used by the cytosolic enzyme glycerol-3-phosphate dehydrogenase [NAD(+)] to synthesize sn-glycerol 3-phosphate. Second, the mitochondrial outer membrane enzyme glycerol-3-phosphate acyltransferase esterifies an acyl-group to the sn-1 position of sn-glycerol 3-phosphate to form 1-acyl-sn-glycerol 3-phosphate (lysophosphatidic acid or LPA). Third, the enzyme 1-acyl-sn-glycerol-3-phosphate acyltransferase converts LPA into phosphatidic acid (PA or 1,2-diacyl-sn-glycerol 3-phosphate) by esterifying an acyl-group to the sn-2 position of the glycerol backbone. PA is then transferred to the inner mitochondrial membrane to continue cardiolipin synthesis. Fourth, magnesium-dependent phosphatidate cytidylyltransferase catalyzes the conversion of PA into CDP-diacylglycerol. Fifth, CDP-diacylglycerol--glycerol-3-phosphate 3-phosphatidyltransferase synthesizes phosphatidylglycerophosphate (PGP). Sixth, phosphatidylglycerophosphatase and protein-tyrosine phosphatase dephosphorylates PGP to form phosphatidylglycerol (PG). Last, cardiolipin synthase catalyzes the synthesis of cardiolipin by transferring a phosphatidyl group from a second CDP-diacylglycerol to PG. It requires a divalent metal cation cofactor.

References:
PMID 3027100, PMID 3755721, PMID 3015943, PMID 1721057, PMID 16682971, PMID 16141072